Reactions with no subsystem in Secundilactobacillus similis DSM 23365 = JCM 2765 (part 2 of 2)
Subsystem of Lactobacillus similis DSM 23365 = JCM 2765 (Tjmoutinho/Lactobacillus), a genome-scale metabolic model of Secundilactobacillus similis DSM 23365 = JCM 2765. It holds 304 reactions and 284 genes.

- H2O + alpha-Methyl-D-glucoside <-> D-Glucose + Methanol in the cytosol. beta-glucosidase (methyl-alpha-D-glucoside) (EC 3.2.1.21), encoded by 1423804_._3_._peg_._2768 or 1423804_._3_._peg_._2769.
- H2O + beta-Methylglucoside <-> D-Glucose + Methanol in the cytosol. beta-glucosidase (EC 3.2.1.21), encoded by 1423804_._3_._peg_._2768 or 1423804_._3_._peg_._2769.
- H2O + GA1 <-> Galactose + GA2 in the cytosol. Gal-beta1->3GalNAc-beta1->4Gal-beta1->4Glc-beta1->1'Cer galactohydrolase (EC 3.2.1.23), encoded by 1423804_._3_._peg_._2033 or 1423804_._3_._peg_._2034 or 1423804_._3_._peg_._352.
- H2O + GM2 <-> Neu5Ac + GA2 in the cytosol. rxn06752 (EC 3.2.1.18), encoded by 1423804_._3_._peg_._2768 or 1423804_._3_._peg_._2769.
- Neu5Ac + LacCer <-> H2O + GM3 in the cytosol. rxn06394 (EC 3.2.1.18), encoded by 1423804_._3_._peg_._2768 or 1423804_._3_._peg_._2769.
- H2O + GT1b <-> Neu5Ac + GD1b in the cytosol. rxn03467 (EC 3.2.1.18), encoded by 1423804_._3_._peg_._2768 or 1423804_._3_._peg_._2769.
- Neu5Ac + GM1 <-> H2O + GD1a in the cytosol. rxn06760 (EC 3.2.1.18), encoded by 1423804_._3_._peg_._2768 or 1423804_._3_._peg_._2769.
- CMP-N-acetylneuraminate + GD1a <-> CMP + H+ + GT1b in the cytosol. rxn03185 (EC 2.4.99.8), encoded by 1423804_._3_._peg_._3318.
- CMP-N-acetylneuraminate + GM1 <-> CMP + H+ + GD1b in the cytosol. rxn06759 (EC 2.4.99.8), encoded by 1423804_._3_._peg_._3318.
- ATP + Nucleoside phosphate <-> ADP + NDP in the cytosol. ATP:nucleoside-phosphate phosphotransferase (EC 2.7.4.4), encoded by 1423804_._3_._peg_._3323 or 1423804_._3_._peg_._3461.
- ATP + 1,2-Diacyl-sn-glycerol ditetradec-7-enoyl <-> ADP + 1,2-ditetradec-7-enoyl-sn-glycerol 3-phosphate in the cytosol. diacylglycerol kinase (n-C14:1) (EC 2.7.1.107), encoded by 1423804_._3_._peg_._444.
- CTP + 1,2-ditetradec-7-enoyl-sn-glycerol 3-phosphate <-> PPi + H+ + CDP-1,2-ditetradec-7-enoylglycerol in the cytosol. CDP-diacylglycerol synthetase (n-C14:1) (EC 2.7.7.41), encoded by 1423804_._3_._peg_._787.
- NAD + (R)-Mandelate <-> NADH + H+ + Benzoylformate in the cytosol. rxn02687 (EC 1.1.1.379, 1.2.1.-), encoded by 1423804_._3_._peg_._2449.
- ATP + Volemulose <-> ADP + Sedoheptulose 1-phosphate in the cytosol. ATP:sedoheptulose 1-phosphotransferase (EC 2.7.1.3), encoded by 1423804_._3_._peg_._3024.
- NADH + 2 H+ + Riboflavin <-> NAD + Reduced riboflavin in the cytosol. reduced-riboflavin:NAD+ oxidoreductase (EC 1.5.1.30, 1.5.1.41), encoded by 1423804_._3_._peg_._3315 or 1423804_._3_._peg_._337 or 1423804_._3_._peg_._338.
- H+ + ALCTT -> CO2 + ACTN in the cytosol. 2-Acetolactate carboxy-lyase (EC 4.1.1.5), encoded by 1423804_._3_._peg_._1703.
- NAD + TTP <-> NADP + H+ + dTDP in the cytosol. NAD kinase (dTTP) (EC 2.7.1.23), encoded by 1423804_._3_._peg_._3900.
- H2O + gly-pro-L -> Glycine + L-Proline in the cytosol. methionyl aminopeptidase, encoded by (1423804_._3_._peg_._2497 or 1423804_._3_._peg_._3872) or 1423804_._3_._peg_._2662.
- ATP + CoA + fa4 -> PPi + AMP + fa4coa in the cytosol. FACOAL150(anteiso) (EC 6.2.1.3), encoded by 1423804_._3_._peg_._2097 or 1423804_._3_._peg_._2098.
- L-Lactate + Ubiquinone-8 -> Pyruvate + Ubiquinol-8 in the cytosol. lactate oxidation (EC 1.1.2.3), encoded by 1423804_._3_._peg_._1702 or 1423804_._3_._peg_._3314 or 1423804_._3_._peg_._642.
- TPP + ALCTT <-> Pyruvate + 2-Hydroxyethyl-ThPP in the cytosol. 2-Acetolactate pyruvate-lyase (carboxylating) (EC 2.2.1.6), encoded by 1423804_._3_._peg_._682.
- 2-Oxobutyrate + 2-Hydroxyethyl-ThPP <-> TPP + 2-Aceto-2-hydroxybutanoate in the cytosol. (S)-2-Aceto-2-hydroxybutanoate pyruvate-lyase (carboxylating) (EC 2.2.1.6), encoded by 1423804_._3_._peg_._682.
- ATP + 1,2-Diisopentadecanoyl-sn-glycerol <-> ADP + 1,2-diisopentadecanoyl-sn-glycerol 3-phosphate in the cytosol. isopentadecanoyl-Diacylglycerol kinase (EC 2.7.1.107), encoded by 1423804_._3_._peg_._444.
- CTP + 1,2-diisopentadecanoyl-sn-glycerol 3-phosphate <-> PPi + H+ + CDP-1,2-diisopentadecanoylglycerol in the cytosol. isopentadecanoyl-phosphatidate cytidylyltransferase (EC 2.7.7.41), encoded by 1423804_._3_._peg_._787.
- H2O + H+ + Biuret <-> CO2 + NH3 + Urea in the cytosol. Biuret amidohydrolase (EC 3.5.1.84), encoded by 1423804_._3_._peg_._2250 or 1423804_._3_._peg_._3888.
- D-Ribose <-> D-Ribulose in the cytosol. D-ribose aldose-ketose-isomerase (EC 5.3.1.20), encoded by 1423804_._3_._peg_._162.
- ATP + 1,2-Diacyl-sn-glycerol dioctadec-11-enoyl <-> ADP + 1,2-dioctadec-11-enoyl-sn-glycerol 3-phosphate in the cytosol. diacylglycerol kinase (n-C18:1) (EC 2.7.1.107), encoded by 1423804_._3_._peg_._444.
- CTP + 1,2-dioctadec-11-enoyl-sn-glycerol 3-phosphate <-> PPi + H+ + CDP-1,2-dioctadec-11-enoylglycerol in the cytosol. CDP-diacylglycerol synthetase (n-C18:1) (EC 2.7.7.41), encoded by 1423804_._3_._peg_._787.
- ATP + 1,2-Diacyl-sn-glycerol dihexadecanoyl <-> ADP + 1,2-dihexadecanoyl-sn-glycerol 3-phosphate in the cytosol. diacylglycerol kinase (n-C16:0) (EC 2.7.1.107), encoded by 1423804_._3_._peg_._444.
- CTP + 1,2-dihexadecanoyl-sn-glycerol 3-phosphate <-> PPi + H+ + CDP-1,2-dihexadecanoylglycerol in the cytosol. CDP-diacylglycerol synthetase (n-C16:0) (EC 2.7.7.41), encoded by 1423804_._3_._peg_._787.
- NADH + H+ + 14-methyl-trans-pentadec-2-enoyl-ACP -> NAD + 14-methyl-pentadecanoyl-ACP in the cytosol. 14-methyl-trans-pentadec-2-enoyl-ACP:NAD+ oxidoreductase (A-specific) (EC 1.3.1.0), encoded by 1423804_._3_._peg_._3413.
- ATP + NH3 + Undecaprenyl-diphospho-N-acetylmuramoyl-(N-acetylglucosamine)-L-alanyl-D-glutamyl-L-lysyl-D-alanyl-D-alanine -> ADP + Phosphate + H+ + Undecaprenyl-diphospho-N-acetylmuramoyl-(N-acetylglucosamine)-L-alanyl-D-glutaminyl-L-lysyl-D-alanyl-D-alanine in the cytosol. Undecaprenyl-diphospho-N-acetylmuramoyl-(N-acetylglucosamine)- (EC 6.3.1.2), encoded by 1423804_._3_._peg_._2629 or 1423804_._3_._peg_._2630 or 1423804_._3_._peg_._2631.
- NADH + H+ + 10-methyl-trans-undec-2-enoyl-ACP -> NAD + 10-methyl-undecanoyl-ACP in the cytosol. 10-methyl-trans-undec-2-enoyl-ACP:NAD+ oxidoreductase (A-specific) (EC 1.3.1.0), encoded by 1423804_._3_._peg_._3413.
- Malonyl-acyl-carrierprotein- + 10-methyl-undecanoyl-ACP -> CO2 + ACP + 12-methyl-3-oxo-tridecanoyl-ACP in the cytosol. 10-methyl-undecanoyl-ACP:malonyl-[acyl-carrier-protein] C-acyltransferase (decarboxylating) (EC 2.3.1.0), encoded by 1423804_._3_._peg_._2647 and 1423804_._3_._peg_._2652.
- NADH + H+ + 6-methyl-trans-hept-2-enoyl-ACP -> NAD + 6-methyl-heptanoyl-ACP in the cytosol. 6-methyl-trans-hept-2-enoyl-ACP:NAD+ oxidoreductase (A-specific) (EC 1.3.1.0), encoded by 1423804_._3_._peg_._3413.
- Malonyl-acyl-carrierprotein- + 6-methyl-heptanoyl-ACP -> CO2 + ACP + 8-methyl-3-oxo-nonanoyl-ACP in the cytosol. 6-methyl-heptanoyl-ACP:malonyl-[acyl-carrier-protein] C-acyltransferase (decarboxylating) (EC 2.3.1.0), encoded by 1423804_._3_._peg_._2647 and 1423804_._3_._peg_._2652.
- H+ + dATP + GMP <-> GDP + dADP in the cytosol. guanylate kinase (GMP:dATP), encoded by 1423804_._3_._peg_._3323 or 1423804_._3_._peg_._3461.
- NAD + 5beta-Cholestane-3alpha,7alpha,26-triol <-> NADH + H+ + 3alpha,7alpha-Dihydroxy-5beta-cholestan-26-al in the cytosol. rxn03282 (EC 1.1.1.1), encoded by 1423804_._3_._peg_._1756 or 1423804_._3_._peg_._2865 or 1423804_._3_._peg_._2866 or 1423804_._3_._peg_._3499 or 1423804_._3_._peg_._3601 or 1423804_._3_._peg_._3602 or 1423804_._3_._peg_._3969 or 1423804_._3_._peg_._63.
- H2O + Brachiose -> 2 D-Glucose in the cytosol. Isomaltose 6-alpha-D-glucanohydrolase (EC 3.2.1.10), encoded by 1423804_._3_._peg_._3548 or 1423804_._3_._peg_._3549.
- -> RNA transcription in the cytosol. RNA transcription, encoded by (1423804_._3_._peg_._1053 or 1423804_._3_._peg_._1054 or 1423804_._3_._peg_._1055) and (1423804_._3_._peg_._1056 or 1423804_._3_._peg_._1057 or 1423804_._3_._peg_._1058 or 1423804_._3_._peg_._1059) and (1423804_._3_._peg_._1784 or 1423804_._3_._peg_._1785) and 1423804_._3_._peg_._1013 and 1423804_._3_._peg_._1783 and 1423804_._3_._peg_._3614 and 1423804_._3_._peg_._3771 and 1423804_._3_._peg_._463 and 1423804_._3_._peg_._797.
- H2O + N-Methylhexanamide <-> Methanamine + Hexanoate in the cytosol. N-Methylhexanamide amidohydrolase (EC 3.5.1.39), encoded by 1423804_._3_._peg_._2323.
- alpha-D-Hexose 1-phosphate <-> alpha-D-Hexose 6-phosphate in the cytosol. alpha-D-Hexose 1-phosphate 1,6-phosphomutase (EC 5.4.2.2), encoded by 1423804_._3_._peg_._1381.
- Acetyl-CoA + Maltose -> CoA + Acetyl-maltose in the cytosol. Acetyl-CoA:maltose O-acetyltransferase (EC 2.3.1.79), encoded by 1423804_._3_._peg_._4159 or 1423804_._3_._peg_._4160 or 1423804_._3_._peg_._496 or 1423804_._3_._peg_._960.
- H2O + Ala-Leu -> L-Alanine + L-Leucine in the cytosol. aminopeptidase (EC 3.4.13.18), encoded by (1423804_._3_._peg_._2497 or 1423804_._3_._peg_._3872) or 1423804_._3_._peg_._2662.
- 24 CDPglycerol + Diglucosyl-1,2 diisotetradecanoylglycerol <-> 24 CMP + 24 H+ + Isotetradecanoyllipoteichoic acid (n=24), linked, unsubstituted in the cytosol. isotetradecanoyl-lipoteichoic acid synthesis (n=24), linked, unsubstituted (EC 2.7.8.12), encoded by 1423804_._3_._peg_._410.
- 24 ATP + 24 D-Alanine + Isotetradecanoyllipoteichoic acid (n=24), linked, unsubstituted -> 24 PPi + 24 AMP + 48 H+ + Isotetradecanoyllipoteichoic acid (n=24), linked, D-alanine substituted in the cytosol. isotetradecanoyl-lipoteichoic acid synthesis (n=24), unlinked, D-alanine substituted, encoded by 1423804_._3_._peg_._983.
- NAD + Secondary alcohol <-> NADH + H+ + Ketone in the cytosol. Secondary_alcohol:NAD+ oxidoreductase (EC 1.1.1.1), encoded by 1423804_._3_._peg_._1756 or 1423804_._3_._peg_._2865 or 1423804_._3_._peg_._2866 or 1423804_._3_._peg_._3499 or 1423804_._3_._peg_._3601 or 1423804_._3_._peg_._3602 or 1423804_._3_._peg_._3969 or 1423804_._3_._peg_._63.
- ATP + CoA + fa12 -> PPi + AMP + fa12coa in the cytosol. FACOAL170(anteiso) (EC 6.2.1.3), encoded by 1423804_._3_._peg_._2097 or 1423804_._3_._peg_._2098.
- -> Protein biosynthesis in the cytosol. Protein biosynthesis, encoded by (1423804_._3_._peg_._1025 or 1423804_._3_._peg_._1026) and (1423804_._3_._peg_._1038 or 1423804_._3_._peg_._1039) and (1423804_._3_._peg_._1150 or 1423804_._3_._peg_._1151) and (1423804_._3_._peg_._2169 or 1423804_._3_._peg_._2170) and (1423804_._3_._peg_._2877 or 1423804_._3_._peg_._2878) and (1423804_._3_._peg_._2906 or 1423804_._3_._peg_._2907 or 1423804_._3_._peg_._2908) and (1423804_._3_._peg_._3907 or 1423804_._3_._peg_._3908) and (1423804_._3_._peg_._3918 or 1423804_._3_._peg_._3919 or 1423804_._3_._peg_._3920) and (1423804_._3_._peg_._3965 or 1423804_._3_._peg_._3966) and (1423804_._3_._peg_._399 or 1423804_._3_._peg_._400 or 1423804_._3_._peg_._401) and (1423804_._3_._peg_._455 or 1423804_._3_._peg_._456) and 1423804_._3_._peg_._1005 and 1423804_._3_._peg_._1006 and 1423804_._3_._peg_._1012 and 1423804_._3_._peg_._1014 and 1423804_._3_._peg_._1015 and 1423804_._3_._peg_._1020 and 1423804_._3_._peg_._1021 and 1423804_._3_._peg_._1022 and 1423804_._3_._peg_._1023 and 1423804_._3_._peg_._1024 and 1423804_._3_._peg_._1027 and 1423804_._3_._peg_._1028 and 1423804_._3_._peg_._1029 and 1423804_._3_._peg_._1030 and 1423804_._3_._peg_._1031 and 1423804_._3_._peg_._1032 and 1423804_._3_._peg_._1033 and 1423804_._3_._peg_._1034 and 1423804_._3_._peg_._1035 and 1423804_._3_._peg_._1036 and 1423804_._3_._peg_._1037 and 1423804_._3_._peg_._1040 and 1423804_._3_._peg_._1041 and 1423804_._3_._peg_._1047 and 1423804_._3_._peg_._1048 and 1423804_._3_._peg_._1067 and 1423804_._3_._peg_._2200 and 1423804_._3_._peg_._2204 and 1423804_._3_._peg_._2223 and 1423804_._3_._peg_._2224 and 1423804_._3_._peg_._2392 and 1423804_._3_._peg_._2618 and 1423804_._3_._peg_._2619 and 1423804_._3_._peg_._2620 and 1423804_._3_._peg_._2659 and 1423804_._3_._peg_._2661 and 1423804_._3_._peg_._28 and 1423804_._3_._peg_._2935 and 1423804_._3_._peg_._2936 and 1423804_._3_._peg_._2947 and 1423804_._3_._peg_._3297 and 1423804_._3_._peg_._3328 and 1423804_._3_._peg_._3333 and 1423804_._3_._peg_._3584 and 1423804_._3_._peg_._3586 and 1423804_._3_._peg_._3587 and 1423804_._3_._peg_._3599 and 1423804_._3_._peg_._3608 and 1423804_._3_._peg_._3685 and 1423804_._3_._peg_._3701 and 1423804_._3_._peg_._3770 and 1423804_._3_._peg_._3775 and 1423804_._3_._peg_._3785 and 1423804_._3_._peg_._3831 and 1423804_._3_._peg_._3906 and 1423804_._3_._peg_._398 and 1423804_._3_._peg_._4031 and 1423804_._3_._peg_._4127 and 1423804_._3_._peg_._4144 and 1423804_._3_._peg_._4146 and 1423804_._3_._peg_._416 and 1423804_._3_._peg_._454 and 1423804_._3_._peg_._778.
- ATP + 1,2-Diisohexadecanoyl-sn-glycerol <-> ADP + 1,2-diisohexadecanoyl-sn-glycerol 3-phosphate in the cytosol. isohexadecanoyl-Diacylglycerol kinase (EC 2.7.1.107), encoded by 1423804_._3_._peg_._444.
- CTP + 1,2-diisohexadecanoyl-sn-glycerol 3-phosphate <-> PPi + H+ + CDP-1,2-diisohexadecanoylglycerol in the cytosol. isohexadecanoyl-phosphatidate cytidylyltransferase (EC 2.7.7.41), encoded by 1423804_._3_._peg_._787.
- ATP + CoA + hexadecenoate -> PPi + AMP + Hexadecenoyl-CoA in the cytosol. fatty-acid--CoA ligase (hexadecenoate), peroxisomal, encoded by 1423804_._3_._peg_._2097 or 1423804_._3_._peg_._2098.
- 5 H2O + Dextrin -> 6 D-Glucose in the cytosol. Maltodextrin glucosidase (dextrin), encoded by 1423804_._3_._peg_._3548 or 1423804_._3_._peg_._3549.
- UDP-glucosamine <-> UDP-galactosamine in the cytosol. UDPglucosamine 4-epimerase (EC 5.1.3.16), encoded by 1423804_._3_._peg_._2130 or 1423804_._3_._peg_._3358.
- H2O + Arbutin-6P <-> D-glucose-6-phosphate + Quinol in the cytosol. Arbutin 6-phosphate glucohydrolase (EC 3.2.1.86), encoded by 1423804_._3_._peg_._2772.
- Phosphate + Trehalose 6-phosphate <-> D-glucose-6-phosphate + beta-D-Glucose 1-phosphate in the cytosol. trehalose 6-phosphate:phosphate b-D-glucosyltransferase (EC 2.4.1.216), encoded by 1423804_._3_._peg_._1382.
- H2O + Salicin-6P -> D-glucose-6-phosphate + Saligenin in the cytosol. 6-phospho-beta-glucosidase, encoded by 1423804_._3_._peg_._2772.
- ATP + Phycite <-> ADP + D-Erythritol 4-phosphate in the cytosol. ATP:erythritol 4-phosphotransferase (EC 2.7.1.27), encoded by 1423804_._3_._peg_._2194 or 1423804_._3_._peg_._3141.
- hexadecanoyl-acp + Malonyl-acyl-carrierprotein- -> CO2 + ACP + 3-Oxooctodecanoyl-ACP in the cytosol. 3-Oxooctodecanoyl-ACP:malonyl-[acyl-carrier-protein] C-acyltransferase (decarboxylating) (EC 2.3.1.0), encoded by 1423804_._3_._peg_._2647 and 1423804_._3_._peg_._2652.
- H2O + 5-Hydroxyisourate -> CO2 + H+ + (R)-Allantoin in the cytosol. rxn04132, no gene assigned.
- L-Lactate + Menaquinone 8 -> Pyruvate + Menaquinol 8 in the cytosol. L-Lactate dehydrogenase (menaquinone) (EC 1.1.2.3), encoded by 1423804_._3_._peg_._1702 or 1423804_._3_._peg_._3314 or 1423804_._3_._peg_._642.
- ATP + Viomycin <-> ADP + H+ + O-Phosphoviomycin in the cytosol. ATP:viomycin O-phosphotransferase (EC 2.7.1.103), encoded by 1423804_._3_._peg_._444.
- ATP + 1,2-Dianteisopentadecanoyl-sn-glycerol <-> ADP + 1,2-dianteisopentadecanoyl-sn-glycerol 3-phosphate in the cytosol. anteisopentadecanoyl-Diacylglycerol kinase (EC 2.7.1.107), encoded by 1423804_._3_._peg_._444.
- CTP + 1,2-dianteisopentadecanoyl-sn-glycerol 3-phosphate <-> PPi + H+ + CDP-1,2-dianteisopentadecanoylglycerol in the cytosol. anteisopentadecanoyl-phosphatidate cytidylyltransferase (EC 2.7.7.41), encoded by 1423804_._3_._peg_._787.
- 24 CDPglycerol + Diglucosyl-1,2 dianteisopentadecanoylglycerol <-> 24 CMP + 24 H+ + Anteisopentadecanoyllipoteichoic acid (n=24), linked, unsubstituted in the cytosol. anteisopentadecanoyl-lipoteichoic acid synthesis (n=24), linked, unsubstituted (EC 2.7.8.12), encoded by 1423804_._3_._peg_._410.
- 24 ATP + 24 D-Alanine + Anteisopentadecanoyllipoteichoic acid (n=24), linked, unsubstituted -> 24 PPi + 24 AMP + 47 H+ + Anteisopentadecanoyllipoteichoic acid (n=24), linked, D-alanine substituted in the cytosol. anteisopentadecanoyl-lipoteichoic acid synthesis (n=24), unlinked, D-alanine substituted, encoded by 1423804_._3_._peg_._983.
- ATP + Protein histidine <-> ADP + H+ + Protein N-pros-phosphohistidine in the cytosol. ATP:protein-L-histidine N(pi)-phosphotransferase (EC 2.7.13.1), encoded by 1423804_._3_._peg_._1322 or 1423804_._3_._peg_._2759 or 1423804_._3_._peg_._3234 or 1423804_._3_._peg_._3235 or 1423804_._3_._peg_._3561 or 1423804_._3_._peg_._3562.
- L-Serine + Selenohomocysteine <-> H2O + Selenocystathionine in the cytosol. L-Serine hydro-lyase (adding homocysteine) (EC 4.2.1.22), encoded by 1423804_._3_._peg_._1657.
- ATP + CoA + fa1 -> PPi + AMP + fa1coa in the cytosol. FACOAL140(ISO) (EC 6.2.1.3), encoded by 1423804_._3_._peg_._2097 or 1423804_._3_._peg_._2098.
- CMP-N-acetylneuraminate + GM2 <-> CMP + H+ + GD2 in the cytosol. rxn06750 (EC 2.4.99.8), encoded by 1423804_._3_._peg_._3318.
- NADH + H+ + 4-methyl-trans-pent-2-enoyl-ACP -> NAD + 4-methyl-pentanoyl-ACP in the cytosol. 4-methyl-trans-pent-2-enoyl-ACP:NAD+ oxidoreductase (A-specific) (EC 1.3.1.0), encoded by 1423804_._3_._peg_._3413.
- Malonyl-acyl-carrierprotein- + 4-methyl-pentanoyl-ACP -> CO2 + ACP + 6-methyl-3-oxo-heptanoyl-ACP in the cytosol. 4-methyl-pentanoyl-ACP:malonyl-[acyl-carrier-protein] C-acyltransferase (decarboxylating) (EC 2.3.1.0), encoded by 1423804_._3_._peg_._2647 and 1423804_._3_._peg_._2652.
- NADH + H+ + 12-methyl-trans-tridec-2-enoyl-ACP -> NAD + 12-methyl-tridecanoyl-ACP in the cytosol. 12-methyl-trans-tridec-2-enoyl-ACP:NAD+ oxidoreductase (A-specific) (EC 1.3.1.0), encoded by 1423804_._3_._peg_._3413.
- Malonyl-acyl-carrierprotein- + 12-methyl-tridecanoyl-ACP -> CO2 + ACP + 14-methyl-3-oxo-pentadecanoyl-ACP in the cytosol. 12-methyl-tridecanoyl-ACP:malonyl-[acyl-carrier-protein] C-acyltransferase (decarboxylating) (EC 2.3.1.0), encoded by 1423804_._3_._peg_._2647 and 1423804_._3_._peg_._2652.
- Protein serine <-> [Protein]-D-serine in the cytosol. [Protein]-L-serine epimerase (EC 5.1.1.16), encoded by 1423804_._3_._peg_._2044 or 1423804_._3_._peg_._2045 or 1423804_._3_._peg_._2380.
- ADP + ribose-5-phosphate <-> Phosphate + ADPribose in the cytosol. ADP:D-ribose-5-phosphate adenylyltransferase (EC 2.7.7.35), encoded by 1423804_._3_._peg_._1936.
- ATP + CoA + fa11 -> PPi + AMP + fa11coa in the cytosol. FACOAL170(ISO) (EC 6.2.1.3), encoded by 1423804_._3_._peg_._2097 or 1423804_._3_._peg_._2098.
- 24 CDPglycerol + Diglucosyl-1,2 diisopentadecanoylglycerol <-> 24 CMP + 24 H+ + Isopentadecanoyllipoteichoic acid (n=24), linked, unsubstituted in the cytosol. isopentadecanoyl-lipoteichoic acid synthesis (n=24), linked, unsubstituted (EC 2.7.8.12), encoded by 1423804_._3_._peg_._410.
- 24 ATP + 24 D-Alanine + Isopentadecanoyllipoteichoic acid (n=24), linked, unsubstituted -> 24 PPi + 24 AMP + 48 H+ + Isopentadecanoyllipoteichoic acid (n=24), linked, D-alanine substituted in the cytosol. isopentadecanoyl-lipoteichoic acid synthesis (n=24), unlinked, D-alanine substituted, encoded by 1423804_._3_._peg_._983.
- CMP-N-acetylneuraminate + alpha-N-Acetylneuraminyl-2,3-beta-D-galactosyl-R <-> CMP + H+ + alpha-N-Acetylneuraminyl-2,8-alpha-N-acetylneuraminyl-2,3-beta-D- galactosyl-R in the cytosol. CMP-N-acetylneuraminate:alpha-N-acetylneuraminyl-2,3-beta-D-galactoside alpha-2,8-N-acetylneuraminyltransferase (EC 2.4.99.8), encoded by 1423804_._3_._peg_._3318.
- 3-Lysolecithin <-> 2-Lysolecithin in the cytosol. Lysolecithin 2,3-acylmutase (EC 5.4.1.1), encoded by 1423804_._3_._peg_._3513 or 1423804_._3_._peg_._3514.
- ATP + CoA + fa3 -> PPi + AMP + fa3coa in the cytosol. FACOAL150(ISO) (EC 6.2.1.3), encoded by 1423804_._3_._peg_._2097 or 1423804_._3_._peg_._2098.
- NADP + CoA + GSH <-> NADPH + CoA-glutathione in the cytosol. CoA,glutathione:NADP+ oxidoreductase (disulfide-forming) (EC 1.8.1.10), encoded by 1423804_._3_._peg_._2671.
- NAD + 3-Hydroxyisobutyrate <-> NADH + H+ + 3-Oxo-2-methylpropanoate in the cytosol. 3-Hydroxy-2-methylpropanoate:NAD+ oxidoreductase (EC 1.1.1.31), encoded by 1423804_._3_._peg_._1332 or 1423804_._3_._peg_._2197 or 1423804_._3_._peg_._304 or 1423804_._3_._peg_._3654.
- NAD + Dihydrolipoamide <-> NADH + H+ + Lipoamide in the cytosol. Dihydrolipoamide:NAD+ oxidoreductase (EC 1.8.1.4), encoded by 1423804_._3_._peg_._2241 or 1423804_._3_._peg_._2242.
- ATP + 1,2-Diacyl-sn-glycerol didodecanoyl <-> ADP + 1,2-didodecanoyl-sn-glycerol 3-phosphate in the cytosol. diacylglycerol kinase (n-C12:0) (EC 2.7.1.107), encoded by 1423804_._3_._peg_._444.
- CTP + 1,2-didodecanoyl-sn-glycerol 3-phosphate <-> PPi + H+ + CDP-1,2-didodecanoylglycerol in the cytosol. CDP-diacylglycerol synthetase (n-C12:0) (EC 2.7.7.41), encoded by 1423804_._3_._peg_._787.
- H2O + cellobiose 6-phoshate -> D-Glucose + D-glucose-6-phosphate in the cytosol. 6-phospho-beta-D-glucosyl-(1->4)-D-glucose 6-phosphoglucohydrolase (EC 3.2.1.86), encoded by 1423804_._3_._peg_._2772 or 1423804_._3_._peg_._2772.
- NADH + H+ + 8-methyl-trans-non-2-enoyl-ACP -> NAD + 8-methyl-nonanoyl-ACP in the cytosol. 8-methyl-trans-non-2-enoyl-ACP:NAD+ oxidoreductase (A-specific) (EC 1.3.1.0), encoded by 1423804_._3_._peg_._3413.
- Malonyl-acyl-carrierprotein- + 8-methyl-nonanoyl-ACP -> CO2 + ACP + 10-methyl-3-oxo-undecanoyl-ACP in the cytosol. 8-methyl-nonanoyl-ACP:malonyl-[acyl-carrier-protein] C-acyltransferase (decarboxylating) (EC 2.3.1.0), encoded by 1423804_._3_._peg_._2647 and 1423804_._3_._peg_._2652.
- 24 CDPglycerol + Diglucosyl-1,2 dimyristoylglycerol <-> 24 CMP + 24 H+ + Myristoyllipoteichoic acid (n=24), linked, unsubstituted in the cytosol. myristoyl-lipoteichoic acid synthesis (n=24), linked, unsubstituted (EC 2.7.8.12), encoded by 1423804_._3_._peg_._410.
- 24 ATP + 24 D-Alanine + Myristoyllipoteichoic acid (n=24), linked, unsubstituted -> 24 PPi + 24 AMP + 50 H+ + Myristoyllipoteichoic acid (n=24), linked, D-alanine substituted in the cytosol. myristoyl-lipoteichoic acid synthesis (n=24), unlinked, D-alanine substituted, encoded by 1423804_._3_._peg_._983.
- ATP + NH3 + Undecaprenyl-diphospho-N-acetylmuramoyl--N-acetylglucosamine-L-ala-D-glu-meso-2-6-diaminopimeloyl-D-ala-D-ala -> ADP + Phosphate + H+ + Undecaprenyl-diphospho-N-acetylmuramoyl-(N-acetylglucosamine)-L-alanyl-D-glutaminyl-meso-2,6-diaminopimeloyl-D-alanyl-D-alanine in the cytosol. Undecaprenyl-diphospho-N-acetylmuramoyl-(N-acetylglucosamine)- (EC 6.3.1.2), encoded by 1423804_._3_._peg_._2629 or 1423804_._3_._peg_._2630 or 1423804_._3_._peg_._2631.
- 45 CDPglycerol + N-Acetyl-beta-D-mannosaminyl-1,4-N-acetyl-D- glucosaminyldiphosphoundecaprenol <-> 45 CMP + 45 H+ + Prenol-45n teichoic acid in the cytosol. CDP-glycerol:poly(glycerophosphate) glycerophosphotransferase (EC 2.7.8.12), encoded by 1423804_._3_._peg_._408 and 1423804_._3_._peg_._410.
- 45 ATP + 45 D-Alanine + Prenol-45n teichoic acid -> 45 PPi + 45 AMP + 90 H+ + Prenol-45n teichoic acid-alanine substituted in the cytosol. D-alanine-poly(phosphoribitol) ligase (EC 6.1.1.13), encoded by (1423804_._3_._peg_._979 or 1423804_._3_._peg_._980) and 1423804_._3_._peg_._981 and 1423804_._3_._peg_._983.
- 45 UDP-glucose + Prenol-45n teichoic acid -> 45 UDP + Prenol-45n teichoic acid-glucose substituted in the cytosol. Poly(glycerol-phosphate) alpha-glucosyltransferase (EC 2.4.1.52), no gene assigned.
- AMP + Triphosphate <-> ADP + PPi in the cytosol. adenylate kinase (Inorganic triphosphate), encoded by 1423804_._3_._peg_._1017.
- H2O + 5-Hydroxyisourate -> CO2 + H+ + Allantoin in the cytosol. rxn04133, no gene assigned.
- H2O + NG,NG-Dimethyl-L-arginine -> Citrulline + (CH3)2NH in the cytosol. Nomega,Nomega'-dimethyl-L-arginine dimethylamidohydrolase (EC 3.5.3.18), encoded by 1423804_._3_._peg_._529.
- 24 CDPglycerol + Diglucosyl-1,2 dipalmitoylglycerol <-> 24 CMP + 24 H+ + Palmitoyllipoteichoic acid (n=24), linked, unsubstituted in the cytosol. palmitoyl-lipoteichoic acid synthesis (n=24), linked, unsubstituted (EC 2.7.8.12), encoded by 1423804_._3_._peg_._410.
- 24 ATP + 24 D-Alanine + Palmitoyllipoteichoic acid (n=24), linked, unsubstituted -> 24 PPi + 24 AMP + 48 H+ + Palmitoyllipoteichoic acid (n=24), linked, D-alanine substituted in the cytosol. palmitoyl-lipoteichoic acid synthesis (n=24), unlinked, D-alanine substituted, encoded by 1423804_._3_._peg_._983.
- H2O + Acetamide -> NH3 + Acetate in the cytosol. Acetamide amidohydrolase (EC 3.5.1.4), encoded by 1423804_._3_._peg_._3163.
- H2O2 + trdrd -> 2 H2O + trdox in the cytosol. hydrogen peroxide reductase (thioredoxin) (EC 1.11.1.-), encoded by Thioredoxin or Thioredoxin.
- NADH + H+ + trans-Octodec-2-enoyl-ACP -> NAD + Octodecanoyl-ACP in the cytosol. trans-Octodec-2-enoyl-ACP:NAD+ oxidoreductase (A-specific) (EC 1.3.1.0), encoded by 1423804_._3_._peg_._3413.
- ATP + 1,2-Diisotetradecanoyl-sn-glycerol <-> ADP + 1,2-diisotetradecanoyl-sn-glycerol 3-phosphate in the cytosol. isotetradecanoyl-Diacylglycerol kinase (EC 2.7.1.107), encoded by 1423804_._3_._peg_._444.
- CTP + 1,2-diisotetradecanoyl-sn-glycerol 3-phosphate <-> PPi + H+ + CDP-1,2-diisotetradecanoylglycerol in the cytosol. isotetradecanoyl-phosphatidate cytidylyltransferase (EC 2.7.7.41), encoded by 1423804_._3_._peg_._787.
- S-Alkyl-L-cysteine S-oxide <-> Dehydroalanine + Alkyl sulfenate in the cytosol. S-Alkyl-L-cysteine S-oxide alkyl-sulfenate-lyase (EC 4.4.1.4), encoded by 1423804_._3_._peg_._1510.
- ATP + CoA + octadecenoate -> PPi + AMP + Octadecenoyl-CoA in the cytosol. fatty-acid--CoA ligase (octadecenoate), encoded by 1423804_._3_._peg_._2097 or 1423804_._3_._peg_._2098.
- ATP + 1,2-Diacyl-sn-glycerol ditetradecanoyl <-> ADP + 1,2-ditetradecanoyl-sn-glycerol 3-phosphate in the cytosol. diacylglycerol kinase (n-C14:0) (EC 2.7.1.107), encoded by 1423804_._3_._peg_._444.
- CTP + 1,2-ditetradecanoyl-sn-glycerol 3-phosphate <-> PPi + H+ + CDP-1,2-ditetradecanoylglycerol in the cytosol. CDP-diacylglycerol synthetase (n-C14:0) (EC 2.7.7.41), encoded by 1423804_._3_._peg_._787.
- 2-Dehydropantoate <-> Formaldehyde + 3-Methyl-2-oxobutanoate in the cytosol. 2-dehydropantoate formaldehyde-lyase (3-methyl-2-oxobutanoate-forming) (EC 2.1.2.11, 4.1.2.12), encoded by 1423804_._3_._peg_._3258.
- NAD + Formaldehyde + Mycothiol <-> NADH + H+ + S-Formylmycothiol in the cytosol. formaldehyde:NAD+ oxidoreductase (mycothiol-formylating) (EC 1.2.1.-, 1.2.1.66), encoded by 1423804_._3_._peg_._2449.
- ATP + 1,2-Diacyl-sn-glycerol dihexadec-9-enoyl <-> ADP + 1,2-dihexadec-9-enoyl-sn-glycerol 3-phosphate in the cytosol. diacylglycerol kinase (n-C16:1) (EC 2.7.1.107), encoded by 1423804_._3_._peg_._444.
- CTP + 1,2-dihexadec-9-enoyl-sn-glycerol 3-phosphate <-> PPi + H+ + CDP-1,2-dihexadec-9-enoylglycerol in the cytosol. CDP-diacylglycerol synthetase (n-C16:1) (EC 2.7.7.41), encoded by 1423804_._3_._peg_._787.
- UDP-glucose + 1,2-Dianteisoheptadecanoyl-sn-glycerol -> UDP + Monoglucosyl-1,2 dianteisoheptadecanoylglycerol in the cytosol. anteisoheptadecanoyl-UDP-glucosyltransferase (monoglucosyl), no gene assigned.
- UDP-glucose + Monoglucosyl-1,2 dianteisoheptadecanoylglycerol -> UDP + Diglucosyl-1,2 dianteisoheptadecanoylglycerol in the cytosol. anteisoheptadecanoyl-UDP-glucosyltransferase (diglucosyl), no gene assigned.
- 24 CDPglycerol + Diglucosyl-1,2 dianteisoheptadecanoylglycerol <-> 24 CMP + 24 H+ + Anteisoheptadecanoyllipoteichoic acid (n=24), linked, unsubstituted in the cytosol. anteisoheptadecanoyl-lipoteichoic acid synthesis (n=24), linked, unsubstituted (EC 2.7.8.12), encoded by 1423804_._3_._peg_._410.
- 24 ATP + 24 D-Alanine + Anteisoheptadecanoyllipoteichoic acid (n=24), linked, unsubstituted -> 24 PPi + 24 AMP + 48 H+ + Anteisoheptadecanoyllipoteichoic acid (n=24), linked, D-alanine substituted in the cytosol. anteisoheptadecanoyl-lipoteichoic acid synthesis (n=24), unlinked, D-alanine substituted, encoded by 1423804_._3_._peg_._983.
- 24 UDP-glucose + Anteisoheptadecanoyllipoteichoic acid (n=24), linked, unsubstituted -> 24 UDP + Anteisoheptadecanoyllipoteichoic acid (n=24), linked, glucose substituted in the cytosol. anteisoheptadecanoyl-lipoteichoic acid synthesis (n=24), linked, glucose substituted (EC 2.4.1.52), no gene assigned.
- 24 UDP-N-acetylglucosamine + Anteisoheptadecanoyllipoteichoic acid (n=24), linked, unsubstituted -> 24 UDP + Anteisoheptadecanoyllipoteichoic acid (n=24), linked, N-acetyl-D-glucosamine in the cytosol. anteisoheptadecanoyl-lipoteichoic acid synthesis (n=24), linked, N-acetylglucosamine substituted (EC 2.7.8.-), no gene assigned.
- Isopentenyldiphosphate + all-trans-Hexaprenyl diphosphate -> PPi + H+ + all-trans-Heptaprenyl diphosphate in the cytosol. trans-hexaprenyltranstransferase (EC 2.5.1.-, 2.5.1.30), no gene assigned.
- Isopentenyldiphosphate + all-trans-Heptaprenyl diphosphate -> PPi + H+ + Farnesylfarnesylgeraniol in the cytosol. rxn12008 (EC 2.5.1.-), no gene assigned.
- O2 + 2 2-Octaprenylphenol -> 2 2-Octaprenyl-6-hydroxyphenol in the cytosol. 2-octaprenylphenol hydroxylase, no gene assigned.
- H+ + Glycerophosphoethanolamine + ocdca -> H2O + 2-Acyl-sn-glycero-3-phosphoethanolamine (n-C18:0) in the cytosol. Lysophospholipase L2 (2-acylglycerophosphoethanolamine, n-C18:0) (EC 3.1.1.5), no gene assigned.
- H+ + ocdca + 2-Acyl-sn-glycero-3-phosphoethanolamine (n-C18:0) -> H2O + phosphatidylethanolamine dioctadecanoyl in the cytosol. Phospholipase A1 (phosphatidylethanolamine, n-C18:0) (periplasm) (EC 3.1.1.32), no gene assigned.
- O2 + 2-Octaprenyl-6-methoxyphenol -> H2O + 2-Octaprenyl-6-methoxy-1,4-benzoquinone in the cytosol. 2-octaprenyl-6-methoxyphenol hydroxylase, no gene assigned.
- H+ + ocdca + Glycerophosphoglycerol -> H2O + 2-Acyl-sn-glycero-3-phosphoglycerol octadecanoyl in the cytosol. Lysophospholipase L2 (2-acylglycerophosphoglycerol, n-C18:0) (EC 3.1.1.5), no gene assigned.
- H+ + ocdca + 2-Acyl-sn-glycero-3-phosphoglycerol octadecanoyl -> H2O + Phosphatidylglycerol dioctadecanoyl in the cytosol. Phospholipase A1 (phosphatidylglycerol, n-C18:0) (periplasm) (EC 3.1.1.32), no gene assigned.
- 2 Phosphatidylglycerol dioctadecanoyl -> Glycerol + Stearoylcardiolipin (B. subtilis) in the cytosol. stearoyl-cardiolipin synthase, no gene assigned.
- H2O + L-Threonine phosphate -> Phosphate + L-Threonine in the cytosol. phospho-L-threonine phosphatase (periplasmic), no gene assigned.
- NAD + H+ + 2 Cob(I)yrinate diamide -> NADH + 2 Cob(II)yrinate diamide in the cytosol. cob(II)yrinic acid a,c-diamide reductase, no gene assigned.
- H2O + 30 UDP-glucose + 30 UDP-N-acetyl-D-galactosamine -> 30 UDP + 30 H+ + 30 UMP + tcam in the cytosol. TECA4S, no gene assigned.
- UDP-glucose + 1,2-Diacyl-sn-glycerol dioctadecanoyl -> UDP + Monoglucosyl-1,2 distearoylglycerol in the cytosol. stearoyl-UDP-glucosyltransferase (monoglucosyl), no gene assigned.
- UDP-glucose + Monoglucosyl-1,2 distearoylglycerol -> UDP + Diglucosyl-1,2 distearoylglycerol in the cytosol. stearoyl-UDP-glucosyltransferase (diglucosyl), no gene assigned.
- 24 CDPglycerol + Diglucosyl-1,2 distearoylglycerol <-> 24 CMP + 24 H+ + Stearoyllipoteichoic acid (n=24), linked, unsubstituted in the cytosol. stearoyl-lipoteichoic acid synthesis (n=24), linked, unsubstituted (EC 2.7.8.12), encoded by 1423804_._3_._peg_._410.
- 24 ATP + 24 D-Alanine + Stearoyllipoteichoic acid (n=24), linked, unsubstituted -> 24 PPi + 24 AMP + 48 H+ + Stearoyllipoteichoic acid (n=24), linked, D-alanine substituted in the cytosol. stearoyl-lipoteichoic acid synthesis (n=24), unlinked, D-alanine substituted, encoded by 1423804_._3_._peg_._983.
- 24 UDP-N-acetylglucosamine + Stearoyllipoteichoic acid (n=24), linked, unsubstituted -> 24 UDP + Stearoyllipoteichoic acid (n=24), linked, N-acetyl-D-glucosamine in the cytosol. stearoyl-lipoteichoic acid synthesis (n=24), linked, N-acetylglucosamine substituted (EC 2.7.8.-), no gene assigned.
- 24 UDP-glucose + Stearoyllipoteichoic acid (n=24), linked, unsubstituted -> 24 UDP + Stearoyllipoteichoic acid (n=24), linked, glucose substituted in the cytosol. stearoyl-lipoteichoic acid synthesis (n=24), linked, glucose substituted (EC 2.4.1.52), no gene assigned.
- UDP-glucose + 1,2-Diisoheptadecanoyl-sn-glycerol -> UDP + Monoglucosyl-1,2 diisoheptadecanoylglycerol in the cytosol. isoheptadecanoyl-UDP-glucosyltransferase (monoglucosyl), no gene assigned.
- UDP-glucose + Monoglucosyl-1,2 diisoheptadecanoylglycerol -> UDP + Diglucosyl-1,2 diisoheptadecanoylglycerol in the cytosol. isoheptadecanoyl-UDP-glucosyltransferase (diglucosyl), no gene assigned.
- 24 CDPglycerol + Diglucosyl-1,2 diisoheptadecanoylglycerol <-> 24 CMP + 24 H+ + Isoheptadecanoyllipoteichoic acid (n=24), linked, unsubstituted in the cytosol. isoheptadecanoyl-lipoteichoic acid synthesis (n=24), linked, unsubstituted (EC 2.7.8.12), encoded by 1423804_._3_._peg_._410.
- 24 ATP + 24 D-Alanine + Isoheptadecanoyllipoteichoic acid (n=24), linked, unsubstituted -> 24 PPi + 24 AMP + 48 H+ + Isoheptadecanoyllipoteichoic acid (n=24), linked, D-alanine substituted in the cytosol. isoheptadecanoyl-lipoteichoic acid synthesis (n=24), unlinked, D-alanine substituted, encoded by 1423804_._3_._peg_._983.
- 24 UDP-glucose + Isoheptadecanoyllipoteichoic acid (n=24), linked, unsubstituted -> 24 UDP + Isoheptadecanoyllipoteichoic acid (n=24), linked, glucose substituted in the cytosol. isoheptadecanoyl-lipoteichoic acid synthesis (n=24), linked, glucose substituted (EC 2.4.1.52), no gene assigned.
- 24 UDP-N-acetylglucosamine + Isoheptadecanoyllipoteichoic acid (n=24), linked, unsubstituted -> 24 UDP + Isoheptadecanoyllipoteichoic acid (n=24), linked, N-acetyl-D-glucosamine in the cytosol. isoheptadecanoyl-lipoteichoic acid synthesis (n=24), linked, N-acetylglucosamine substituted (EC 2.7.8.-), no gene assigned.
- L-Serine + Homocysteine <-> H2O + Cystathionine in the cytosol. L-Serine hydro-lyase (adding homocysteine) (EC 4.2.1.22), encoded by 1423804_._3_._peg_._1657 or 1423804_._3_._peg_._1657.
- H2O + Cystathionine -> NH3 + Pyruvate + Homocysteine in the cytosol. Cystathionine L-homocysteine-lyase (deaminating) (EC 4.4.1.8), encoded by 1423804_._3_._peg_._1510.
- S-Adenosyl-L-methionine + Tetrahydropteroyltri-L-glutamate -> S-Adenosyl-homocysteine + H+ + 5-Methyltetrahydropteroyltri-L-glutamate in the cytosol. Methyltransferase (EC 2.1.1.-), encoded by 1423804_._3_._peg_._3384 or 1423804_._3_._peg_._3385 or 1423804_._3_._peg_._39.
- S-Adenosyl-L-methionine + Phospholipid olefinic fatty acid <-> S-Adenosyl-homocysteine + H+ + Phospholipid methylene fatty acid in the cytosol. S-Adenosyl-L-methionine:unsaturated-phospholipid methyltransferase (methenylating) (EC 2.1.1.16), encoded by 1423804_._3_._peg_._2159.
- CO2 + 2 S-Adenosyl-homocysteine + H+ + Cobalt-precorrin 8 -> 2 S-Adenosyl-L-methionine + Cobalt-precorrin 6B in the cytosol. precorrin-6Y C5,15-methyltransferase (decarboxylating) (EC 2.1.1.132), no gene assigned.
- S-Adenosyl-homocysteine + Cobalt-precorrin 3 -> S-Adenosyl-L-methionine + 2 H+ + Cobalt-precorrin 2 in the cytosol. Cobalt-precorrin-2 C(20)-methyltransferase (EC 2.1.1.151), no gene assigned.
- S-Adenosyl-homocysteine + H+ + Acetaldehyde + Cobalt-precorrin 6 -> H2O + S-Adenosyl-L-methionine + Cobalt-precorrin 5 in the cytosol. precorrin-5 C1-methyltransferase (EC 2.1.1.-), no gene assigned.
- S-Adenosyl-homocysteine + H+ + Menaquinone 7 -> S-Adenosyl-L-methionine + 2dmmq7 in the cytosol. S-adenosylmethione:2-demthylmenaquinone methyltransferase (menaquinone 7), no gene assigned.
- NADH + CO2 + PPi + H+ + 2dmmq7 -> NAD + 1-4-Dihydroxy-2-naphthoate + all-trans-Heptaprenyl diphosphate in the cytosol. 1,4-dihydroxy-2-naphthoate octaprenyltransferase, no gene assigned.
- ATP + H2CO3 + Holo-[carboxylase] <-> ADP + Phosphate + H+ + Carboxybiotin-carboxyl-carrier protein in the cytosol. biotin-carboxyl-carrier-protein:carbon-dioxide ligase (ADP-forming) (EC 6.3.4.14), encoded by (1423804_._3_._peg_._136 or 1423804_._3_._peg_._2653) and (1423804_._3_._peg_._137 or 1423804_._3_._peg_._2655) and 1423804_._3_._peg_._249.
- Acetyl-CoA + Carboxybiotin-carboxyl-carrier protein -> Malonyl-CoA + Holo-[carboxylase] in the cytosol. Acetyl-CoA:carbon-dioxide ligase (ADP-forming) (EC 6.4.1.2), encoded by 1423804_._3_._peg_._2657 and 1423804_._3_._peg_._2658.